# D-Amino acid metabolism - Burkholderia pseudomallei HBPUB10134a
KEGG pathway bpsh00470
Organism: Burkholderia pseudomallei HBPUB10134a (Prokaryotes > Bacteria > Betaproteobacteria > Burkholderia)
Derived from the reference map by orthology, which does not show that the pathway is active here.
Class: Metabolism > Metabolism of other amino acids

Hydroxyproline degradation, trans-4-hydroxy-L-proline => 2-oxoglutarate (module M00948, complete in this genome):
Step 1: Hydroxyproline <=> cis-4-Hydroxy-D-proline (R03296, EC 5.1.1.8). Catalysed by 4-hydroxyproline epimerase: DR55_5015.
Step 2: cis-4-Hydroxy-D-proline => 1-Pyrroline-4-hydroxy-2-carboxylate. cis-4-Hydroxy-D-proline + Acceptor <=> 1-Pyrroline-4-hydroxy-2-carboxylate + Reduced acceptor (R11428, EC 1.5.99.-). Catalysed by D-hydroxyproline dehydrogenase subunit beta: DR55_5014; D-hydroxyproline dehydrogenase subunit alpha: DR55_5012; D-hydroxyproline dehydrogenase subunit gamma: DR55_5013.
Step 3: 1-Pyrroline-4-hydroxy-2-carboxylate => 2,5-Dioxopentanoate. 1-Pyrroline-4-hydroxy-2-carboxylate + H2O <=> 2,5-Dioxopentanoate + Ammonia (R02280, EC 3.5.4.22). Catalysed by 1-pyrroline-4-hydroxy-2-carboxylate deaminase: DR55_5016.
Step 4: 2,5-Dioxopentanoate => 2-Oxoglutarate. 2,5-Dioxopentanoate + NADP+ + H2O <=> 2-Oxoglutarate + NADPH + H+ (R00264, EC 1.2.1.26). Catalysed by 2,5-dioxopentanoate dehydrogenase: DR55_5018, DR55_5337.

Further reactions:
* D-Ornithine <=> 5-Amino-2-oxopentanoic acid. D-Ornithine + 2-Oxo acid <=> 5-Amino-2-oxopentanoic acid + D-Amino acid (R02459, EC 2.6.1.21). Catalysed by D-alanine transaminase: DR55_675.
* D-Arginine <=> 5-Guanidino-2-oxopentanoate. D-Arginine + 2-Oxo acid <=> 5-Guanidino-2-oxopentanoate + D-Amino acid (R02924, EC 2.6.1.21). Catalysed by D-alanine transaminase: DR55_675.
* L-Alanine <=> D-Alanine (R00401, EC 5.1.1.1). Catalysed by alanine racemase: alr (DR55_2405), alr (DR55_4637).
* D-Alanine <=> Pyruvate. D-Alanine + 2-Oxoglutarate <=> Pyruvate + D-Glutamate (R01148, EC 2.6.1.21). Catalysed by D-alanine transaminase: DR55_675.
* D-Alanine => D-Alanyl-D-alanine. ATP + 2 D-Alanine <=> ADP + Orthophosphate + D-Alanyl-D-alanine (R01150, EC 6.3.2.4). Catalysed by D-alanine-D-alanine ligase: DR55_1490.
* D-Alanine <=> Pyruvate. D-Amino acid + Pyruvate <=> 2-Oxo acid + D-Alanine (R01344, EC 2.6.1.21). Catalysed by D-alanine transaminase: DR55_675.
* D-Glutamine => D-Glutamate. D-Glutamine + H2O <=> D-Glutamate + Ammonia (R01579, EC 3.5.1.2). Catalysed by glutaminase: glsA (DR55_4724).
* D-Glutamate => UDP-N-acetylmuramoyl-L-alanyl-D-glutamate. ATP + UDP-N-acetylmuramoyl-L-alanine + D-Glutamate <=> ADP + Orthophosphate + UDP-N-acetylmuramoyl-L-alanyl-D-glutamate (R02783, EC 6.3.2.9). Catalysed by UDP-N-acetylmuramoylalanine--D-glutamate ligase: murD (DR55_1486).
* L-Glutamate <=> D-Glutamate (R00260, EC 5.1.1.3). Catalysed by glutamate racemase: murI (DR55_4969).
* D-Serine <=> Pyruvate. D-Serine <=> Pyruvate + Ammonia (R00221, EC 4.3.1.18). Catalysed by D-serine dehydratase: dsdA (DR55_5614).
* D-Phenylalanine => Phenylpyruvate. D-Phenylalanine + H2O + Quinone <=> Phenylpyruvate + Ammonia + Hydroquinone (R01374, EC 1.4.5.1). Catalysed by D-amino-acid dehydrogenase: DR55_2013, DR55_5208.
* D-Phenylalanine <=> Phenylpyruvate. D-Phenylalanine + 2-Oxoglutarate <=> Phenylpyruvate + D-Glutamate (R01582, EC 2.6.1.21). Catalysed by D-alanine transaminase: DR55_675.
* D-Cysteine => Pyruvate. D-Cysteine + H2O <=> Hydrogen sulfide + Ammonia + Pyruvate (R01874, EC 4.4.1.15). Catalysed by D-cysteine desulfhydrase: DR55_1902.
* LL-2,6-Diaminoheptanedioate <=> meso-2,6-Diaminoheptanedioate (R02735, EC 5.1.1.7). Catalysed by diaminopimelate epimerase: dapF (DR55_880).
* meso-2,6-Diaminoheptanedioate => L-Lysine. meso-2,6-Diaminoheptanedioate <=> L-Lysine + CO2 (R00451, EC 4.1.1.20). Catalysed by diaminopimelate decarboxylase: lysA (DR55_1325), DR55_5045, DR55_594.
* D-Lysine => 6-Amino-2-oxohexanoate. D-Lysine + 2-Oxo acid <=> 6-Amino-2-oxohexanoate + D-Amino acid (R02851, EC 2.6.1.21). Catalysed by D-alanine transaminase: DR55_675.

Modules complete in this genome:
* Hydroxyproline degradation, trans-4-hydroxy-L-proline => 2-oxoglutarate (M00948)
